One subsystem of Mergem of iYO844 translated to bigg (mergem v1.1.0) (felipeg210303/GEMcompare), a genome-scale metabolic model of an organism or community that the file does not name: 26 reactions and 5 genes.
The model file names no subsystems; reactions are grouped by the subsystem or pathway that their identifiers have in BiGG, VMH, KEGG or MetaCyc, so a group may be only a fragment of its pathway.

1. histidinol-phosphate transaminase, EC 2.6.1.9
   glu-L + imacp <-> akg + h + hisp  (cytoplasm)
   Genes: BG12602 or BG10292

2. cysteine synthase (Selenide)
   acser + seln <-> ac + scys-L  (cytoplasm)
   Genes: BG10136

3. formylmethionine deformylase, EC 3.5.1.31
   fmet + h2o -> for + met-L  (cytoplasm)
   Genes: BG11933

4. L-amino acid ligase (Gly-Met)
   atp + gly + met-L -> adp + gly-met-L + h + pi  (cytoplasm)
   Genes: BG10629

5. L-amino acid ligase (Ala-Met)
   ala-L + atp + met-L -> adp + ala-L-met-L + h + pi  (cytoplasm)
   Genes: BG10629

6. L-amino acid ligase (Thr-Met)
   atp + met-L + thr-L -> adp + h + pi + thr-L-met-L  (cytoplasm)
   Genes: BG10629

7. L-amino acid ligase (met-phe)
   atp + met-L + phe-L -> adp + h + met-L-phe-L + pi  (cytoplasm)
   Genes: BG10629

8. L-amino acid ligase (Ala-Val)
   ala-L + atp + val-L -> adp + ala-L-val-L + h + pi  (cytoplasm)
   Genes: BG10629

9. L-amino acid ligase (Gly-Leu)
   atp + gly + leu-L -> adp + gly-leu-L + h + pi  (cytoplasm)
   Genes: BG10629

10. L-amino acid ligase (ser-leu)
   atp + leu-L + ser-L -> adp + h + pi + ser-L-leu-L  (cytoplasm)
   Genes: BG10629

11. L-amino acid ligase (Thr-Leu)
   atp + leu-L + thr-L -> adp + h + pi + thr-L-leu-L  (cytoplasm)
   Genes: BG10629

12. L-amino acid ligase (Ser-Ile)
   atp + ile-L + ser-L -> adp + h + pi + ser-L-ile-L  (cytoplasm)
   Genes: BG10629

13. L-amino acid ligase (gly-phe)
   atp + gly + phe-L -> adp + gly-phe-L + h + pi  (cytoplasm)
   Genes: BG10629

14. L-amino acid ligase (Thr-Phe)
   atp + phe-L + thr-L -> adp + h + pi + thr-L-phe-L  (cytoplasm)
   Genes: BG10629

15. L-amino acid ligase (L-serylglycine)
   atp + gly + ser-L -> L-sergly + adp + h + pi  (cytoplasm)
   Genes: BG10629

16. L-amino acid (Ala-Tyr)
   ala-L + atp + tyr-L -> adp + ala-L-tyr-L + h + pi  (cytoplasm)
   Genes: BG10629

17. L-amino acid ligase (Ser-Tyr)
   atp + ser-L + tyr-L -> adp + h + pi + ser-L-tyr-L  (cytoplasm)
   Genes: BG10629

18. L-amino acid ligase (ala-trp)
   ala-L + atp + trp-L -> adp + ala-L-trp-L + h + pi  (cytoplasm)
   Genes: BG10629

19. L-amino acid ligase (ser-trp)
   atp + ser-L + trp-L -> adp + h + pi + ser-L-trp-L  (cytoplasm)
   Genes: BG10629

20. L-amino acid ligase (ala-gln), EC 6.3.2.28
   ala-L + atp + gln-L -> adp + ala-L-gln-L + h + pi  (cytoplasm)
   Genes: BG10629

21. L-amino acid ligase (ser-gln)
   atp + gln-L + ser-L -> adp + h + pi + ser-L-gln-L  (cytoplasm)
   Genes: BG10629

22. L-amino acid ligase (thr-gln)
   atp + gln-L + thr-L -> adp + h + pi + thr-L-gln-L  (cytoplasm)
   Genes: BG10629

23. L-amino acid ligase (ala-asn)
   ala-L + asn-L + atp -> adp + ala-L-asn-L + h + pi  (cytoplasm)
   Genes: BG10629

24. L-amino acid ligase (Ser-Ala)
   ala-L + atp + ser-L -> adp + h + pi + ser-L-ala-L  (cytoplasm)
   Genes: BG10629

25. L-amino acid ligase (Ala-Ser)
   ala-L + atp + ser-L -> adp + ala-L-ser-L + h + pi  (cytoplasm)
   Genes: BG10629

26. L-amino acid ligase (Gly-Cys)
   atp + cys-L + gly -> adp + gly-cys-L + h + pi  (cytoplasm)
   Genes: BG10629

Genes: BG12602, BG10292, BG10136, BG11933, BG10629

Subsystem: Amino acids and related molecules